One subsystem of 47770.632 (emmamglass/ProbioticsAndWomensHealth), a genome-scale metabolic model of Lactobacillus crispatus: 9 reactions and 6 genes.
The model file names no subsystems; reactions are grouped by the subsystem or pathway that their identifiers have in BiGG, VMH, KEGG or MetaCyc, so a group may be only a fragment of its pathway.
Identifiers like lcr:LCRIS_01697 are KEGG genes, often of other species, which seem to stand in for this genome's matching genes.

1. ATP:pantothenate 4'-phosphotransferase, EC 2.7.1.33, 2.7.1.34
   Pantetheine + ATP <-> Phosphopantetheine + ADP + H+  (cytosol)
   Genes: lcr:LCRIS_01697

2. Pantetheine-Phosphate Adenylyltransferase, EC 2.7.7.3
   ATP + Phosphopantetheine -> PPi + Dephospho-CoA  (cytosol)
   Genes: lcr:LCRIS_00856

3. Dephospho-Coa Kinase, EC 2.7.1.24
   ATP + Dephospho-CoA -> ADP + CoA + H+  (cytosol)
   Genes: lgl:AO203_11435

4. ATP:pantothenate 4'-phosphotransferase, EC 2.7.1.33
   PAN + ATP <-> 4-phosphopantothenate + ADP + H+  (cytosol)
   Genes: lcr:LCRIS_01697

5. (R)-4'-Phosphopantothenate:L-Cysteine Ligase, EC 6.3.2.5
   4-phosphopantothenate + CTP + L-Cysteine -> PPi + CMP + 2 H+ + (R)-4'-Phosphopantothenoyl-L-cysteine  (cytosol)
   Genes: lcr:LCRIS_00990

6. ATP:pantothenate 4'-phosphotransferase, EC 2.7.1.33
   N-Pantothenoylcysteine + ATP <-> (R)-4'-Phosphopantothenoyl-L-cysteine + ADP + H+  (cytosol)
   Genes: lcr:LCRIS_01697

7. N-[(R)-4'-Phosphopantothenoyl]-L-cysteine carboxy-lyase, EC 4.1.1.36
   (R)-4'-Phosphopantothenoyl-L-cysteine + H+ -> CO2 + Phosphopantetheine  (cytosol)
   Genes: lcr:LCRIS_00990

8. (R)-Pantoate:NADP+ 2-oxidoreductase, EC 1.1.1.169
   Pantoate + NADP <-> 2-Dehydropantoate + NADPH + H+  (cytosol)
   Genes: sdz:Asd1617_00381

9. CoA:apo-[acyl-carrier-protein] pantetheinephosphotransferase, EC 2.7.8.-, 2.7.8.7
   apo-ACP + CoA <-> Adenosine 3-5-bisphosphate + ACP  (cytosol)
   Genes: lcr:LCRIS_00271

Genes: lcr:LCRIS_01697, lgl:AO203_11435, lcr:LCRIS_00990, sdz:Asd1617_00381, lcr:LCRIS_00856, lcr:LCRIS_00271

Subsystem: Pantothenate and CoA biosynthesis